ArabidopsisCoreModel (SysBioInra/RBApy): pyruvate metabolism
Organism: Arabidopsis thaliana
19 reactions and 24 genes.

reaction | equation | compartment | EC | gene rule | PMID
Mal dehydrogenase | Oxaloacetate + Nicotinamide adenine dinucleotide phosphate - reduced → Malate + Nicotinamide adenine dinucleotide phosphate | cytosol | 1.1.1.82 | AT5G58330 | -
Mal dehydrogenase | H+, proton + Malate + Nicotinamide adenine dinucleotide phosphate → CO2, carbon dioxide + Nicotinamide adenine dinucleotide phosphate - reduced + Pyruvate | cytosol | 1.1.1.40 | 4*(NADP-ME1 [AT2G19900] or NADP-ME2 [AT5G11670] or NADP-ME3 [AT5G25880]) | -
Mal dehydrogenase | H+, proton + Oxaloacetate + Nicotinamide adenine dinucleotide phosphate - reduced → Malate + Nicotinamide adenine dinucleotide phosphate | mitochondrion | 1.1.1.82 | AT5G58330 | -
iCit dehydrogenase | Isocitrate + Nicotinamide adenine dinucleotide phosphate → CO2, carbon dioxide + alpha-Ketoglutarate, 2-Oxoglutarate + Nicotinamide adenine dinucleotide phosphate - reduced | mitochondrion | 1.1.1.42 | AT5G14590 | -
Pyr phosphate dikinase | Orthophosphate + Adenosine triphosphate + Pyruvate ⇌ 2 H+, proton + Diphosphate, Pyrophosphate + Phosphoenolpyruvate + Adenosine 5-phosphate | chloroplast | 2.7.9.1 | PPDK [AT4G15530] | -
Mal dehydrogenase | Nicotinamide adenine dinucleotide + Malate ⇌ H+, proton + Nicotinamide adenine dinucleotide - reduced + Oxaloacetate | chloroplast | 1.1.1.37 | mMDH1 [AT1G53240] or MDH [AT3G47520] or PMDH1 [AT2G22780] or c-NAD-MDH1 [AT1G04410] or PMDH2 [AT5G09660] | -
Mal dehydrogenase | H+, proton + Nicotinamide adenine dinucleotide phosphate - reduced + Oxaloacetate → Nicotinamide adenine dinucleotide phosphate + Malate | chloroplast | 1.1.1.82 | AT5G58330 | -
Mal dehydrogenase | Nicotinamide adenine dinucleotide phosphate + Malate → Nicotinamide adenine dinucleotide phosphate - reduced + CO2, carbon dioxide + Pyruvate | chloroplast | 1.1.1.40 | 4*(NADP-ME2 [AT5G11670] or NADP-ME3 [AT5G25880] or NADP-ME4 [AT1G79750]) | -
Cit synthase | H2O, water + Oxaloacetate + Acetyl-Coenzyme A → H+, proton + Citrate + Coenzyme A | chloroplast | 2.3.3.1 | ATCS [AT2G44350] | -
Aconitase dehydration | Citrate → H2O, water + cis-Aconitate | chloroplast | 4.2.1.3 | ACO3 [AT2G05710] or ACO2 [AT4G26970] | -
Aconitase hydration | H2O, water + cis-Aconitate → Isocitrate | chloroplast | 4.2.1.3 | ACO3 [AT2G05710] or ACO2 [AT4G26970] | -
iCit dehydrogenase | Nicotinamide adenine dinucleotide phosphate + Isocitrate → Nicotinamide adenine dinucleotide phosphate - reduced + CO2, carbon dioxide + alpha-Ketoglutarate, 2-Oxoglutarate | chloroplast | 1.1.1.42 | cICDH [AT1G65930] or AT5G14590 or ICDH [AT1G54340] | -
Cit synthase | H2O, water + Oxaloacetate + Acetyl-Coenzyme A → H+, proton + Citrate + Coenzyme A | cytosol | 2.3.3.1 | CSY2 [AT3G58750] or CSY3 [AT2G42790] | -
Aconitase dehydration | Citrate → H2O, water + cis-Aconitate | cytosol | 4.2.1.3 | ACO1 [AT4G35830] or ACO3 [AT2G05710] or ACO2 [AT4G26970] | -
Aconitase hydration | H2O, water + cis-Aconitate → Isocitrate | cytosol | 4.2.1.3 | ACO1 [AT4G35830] or ACO3 [AT2G05710] or ACO2 [AT4G26970] | -
iCit dehydrogenase | H+, proton + Nicotinamide adenine dinucleotide + Isocitrate → Nicotinamide adenine dinucleotide - reduced + CO2, carbon dioxide + alpha-Ketoglutarate, 2-Oxoglutarate | cytosol | 1.1.1.41 | IDH-IV [AT1G32480] | -
iCit dehydrogenase | H+, proton + Nicotinamide adenine dinucleotide phosphate + Isocitrate → CO2, carbon dioxide + Nicotinamide adenine dinucleotide phosphate - reduced + alpha-Ketoglutarate, 2-Oxoglutarate | cytosol | 1.1.1.42 | cICDH [AT1G65930] | -
iCit lyase | Isocitrate → Glyoxylate + Succinate | cytosol | 4.1.3.1 | ICL [AT3G21720] | -
Mal synthase | H2O, water + Acetyl-Coenzyme A + Glyoxylate → H+, proton + Malate + Coenzyme A | cytosol | 2.3.3.9 | MLS [AT5G03860] | -